# Phosphatidylethanolamine Biosynthesis PE(22:6(5Z,8E,10Z,13Z,15E,19Z)-2OH(7S, 17S)/20:0) (SMP0127615, PW129234)

Organism: Homo sapiens
Category: Metabolic

## Description
Phosphatidylethanolamines (PE) are a class of phospholipids that incorporate a phosphoric acid headgroup into a diacylglycerol backbone. They are the second most abundant phospholipid in eukaryotic cell membranes, and contrary to phosphatidylcholine, it is concentrated with phosphatidylserine in the cell membrane's inner leaflet. In Homo sapiens, there exist two phosphatidylethanolamine biosynthesis pathways. In the visualization, all enzymes that are dark green in colour are membrane-localized. The first pathway synthesizes phosphatidylethanolamine from ethanolamine via the Kennedy pathway. First, the cytosol-localized enzyme choline/ethanolamine kinase catalyzes the conversion of choline into phosphocholine. Second, choline-phosphate cytidylyltransferase, localized to the endoplasmic reticulum membrane, catalyzes the conversion of phosphocholine to CDP-choline. Last, choline/ethanolaminephosphotransferase catalyzes phosphatidylcholine biosynthesis from CDP-choline. It requires either magnesium or manganese ions as cofactors. Phosphatidylethanolamine is also synthesized from phosphatidylserine at the mitochondrial inner membrane by phosphatidylserine decarboxylase. Phosphatidylserine, itself, is synthesized using a base-exchange reaction with phosphatidylcholine. This reaction is catalyzed by phosphatidylserine synthase which is located in the endoplasmic reticulum membrane.

## Reactions among these elements
1. Ethanolamine + Adenosine triphosphate => O-Phosphoethanolamine + Adenosine diphosphate + Hydrogen Ion; enzyme: Choline/ethanolamine kinase (CHKA)
2. Cytidine triphosphate + O-Phosphoethanolamine => Pyrophosphate + CDP-ethanolamine; enzyme: Ethanolamine-phosphate cytidylyltransferase (PCYT2)

## Proteins
Choline/ethanolamine kinase (CHKB, Q9Y259); Ethanolamine-phosphate cytidylyltransferase (PCYT2, Q99447); PhosphatidylSerine SYnthase; Choline/EthanolaminePhosphoTransferase

## Genes in the diagram
CHKA, PTDSS1, PISD, CEPT1

## Metabolites
Adenosine diphosphate; Adenosine triphosphate; Carbon dioxide; CDP-ethanolamine; Choline; Cytidine monophosphate; Cytidine triphosphate; Ethanolamine; Hydrogen Ion; L-Serine; O-Phosphoethanolamine; Phosphatidylcholine; Pyrophosphate

## References
PMID 22791820, PMID 10893425, PMID 19915674, PMID 1618328, PMID 16554811, PMID 15489334, PMID 9083101, PMID 14702039